One subsystem of AGORA2 uncultured Clostridium sp ERR1022385, a genome-scale metabolic model of uncultured Clostridium sp ERR1022385, version 2.01: 128 reactions and 229 genes (part 1 of 2).

1. 1,2 diacylglycerol transport (extracellular to cytoplasm, n-C18:0)
   1,2-Diacyl-sn-glycerol (dioctadecanoyl, n-C18:0) [extracellular space] => 1,2-Diacyl-sn-glycerol (dioctadecanoyl, n-C18:0) [cytosol]

2. Acetaldehyde Reversible Transport
   Acetaldehyde [extracellular space] <=> Acetaldehyde [cytosol]

3. N-Acetyl-D-glucosamine transport via PEP:Pyr PTS, EC 2.7.1.69
   N-acetyl-D-glucosamine [extracellular space] + Phosphoenolpyruvate [cytosol] => N-acetyl-D-glucosamine 6-phosphate(2-) [cytosol] + Pyruvate [cytosol]
   Genes: uncultured_Clostridium_sp_ERR1022385.RAST.CDS.2513 or uncultured_Clostridium_sp_ERR1022385.RAST.CDS.6398 or uncultured_Clostridium_sp_ERR1022385.RAST.CDS.680

4. acetate transporter
   Acetate [extracellular space] <=> Acetate [cytosol]

5. Adenosylcobalamin transport via ABC system
   Adenosylcobalamin [extracellular space] + ATP [cytosol] + Water [cytosol] => Adenosylcobalamin [cytosol] + ADP [cytosol] + proton [cytosol] + hydrogenphosphate [cytosol]
   Genes: uncultured_Clostridium_sp_ERR1022385.RAST.CDS.3283 or (uncultured_Clostridium_sp_ERR1022385.RAST.CDS.2588 or uncultured_Clostridium_sp_ERR1022385.RAST.CDS.1352) or (uncultured_Clostridium_sp_ERR1022385.RAST.CDS.2587 or uncultured_Clostridium_sp_ERR1022385.RAST.CDS.3282 or uncultured_Clostridium_sp_ERR1022385.RAST.CDS.1353) or uncultured_Clostridium_sp_ERR1022385.RAST.CDS.1354

6. D-alanyl-D-alanine (DalaDala) transport via ABC system
   D-Alanyl-D-alanine [extracellular space] + ATP [cytosol] + Water [cytosol] => ADP [cytosol] + D-Alanyl-D-alanine [cytosol] + proton [cytosol] + hydrogenphosphate [cytosol]
   Genes: uncultured_Clostridium_sp_ERR1022385.RAST.CDS.1781 or uncultured_Clostridium_sp_ERR1022385.RAST.CDS.211 or uncultured_Clostridium_sp_ERR1022385.RAST.CDS.1782 or uncultured_Clostridium_sp_ERR1022385.RAST.CDS.1783 or uncultured_Clostridium_sp_ERR1022385.RAST.CDS.212

7. L-alanyl-L-aspartate transport via ABC system
   L-alanyl-L-aspartate [extracellular space] + ATP [cytosol] + Water [cytosol] => ADP [cytosol] + L-alanyl-L-aspartate [cytosol] + proton [cytosol] + hydrogenphosphate [cytosol]
   Genes: uncultured_Clostridium_sp_ERR1022385.RAST.CDS.3669

8. L-alanyl-L-glutamine transport via ABC system
   L-alanyl-L-glutamine [extracellular space] + ATP [cytosol] + Water [cytosol] => ADP [cytosol] + L-alanyl-L-glutamine [cytosol] + proton [cytosol] + hydrogenphosphate [cytosol]
   Genes: uncultured_Clostridium_sp_ERR1022385.RAST.CDS.3669

9. L-alanyl-L-glutamate transport via ABC system
   L-alanyl-L-glutamate [extracellular space] + ATP [cytosol] + Water [cytosol] => ADP [cytosol] + L-alanyl-L-glutamate [cytosol] + proton [cytosol] + hydrogenphosphate [cytosol]
   Genes: uncultured_Clostridium_sp_ERR1022385.RAST.CDS.3669

10. L-alanylglycine transport via ABC system
   L-alanylglycine [extracellular space] + ATP [cytosol] + Water [cytosol] => ADP [cytosol] + L-alanylglycine [cytosol] + proton [cytosol] + hydrogenphosphate [cytosol]
   Genes: uncultured_Clostridium_sp_ERR1022385.RAST.CDS.3669

11. L-alanyl-L-histidine transport via ABC system
   L-alanyl-L-histidine [extracellular space] + ATP [cytosol] + Water [cytosol] => ADP [cytosol] + L-alanyl-L-histidine [cytosol] + proton [cytosol] + hydrogenphosphate [cytosol]
   Genes: uncultured_Clostridium_sp_ERR1022385.RAST.CDS.3669

12. L-alanyl-L-leucine transport via ABC system
   L-alanyl-L-leucine [extracellular space] + ATP [cytosol] + Water [cytosol] => ADP [cytosol] + L-alanyl-L-leucine [cytosol] + proton [cytosol] + hydrogenphosphate [cytosol]
   Genes: uncultured_Clostridium_sp_ERR1022385.RAST.CDS.3669

13. L-alanyl-L-threonine transport via ABC system
   L-alanyl-L-threonine [extracellular space] + ATP [cytosol] + Water [cytosol] => ADP [cytosol] + L-alanyl-L-threonine [cytosol] + proton [cytosol] + hydrogenphosphate [cytosol]
   Genes: uncultured_Clostridium_sp_ERR1022385.RAST.CDS.3669

14. L-alanine transport in via proton symport
   L-alanine [extracellular space] + proton [extracellular space] => L-alanine [cytosol] + proton [cytosol]
   Genes: uncultured_Clostridium_sp_ERR1022385.RAST.CDS.3256

15. Alanine-Sodium symporter
   L-alanine [extracellular space] + Sodium [extracellular space] <=> L-alanine [cytosol] + Sodium [cytosol]
   Genes: uncultured_Clostridium_sp_ERR1022385.RAST.CDS.3256

16. S-adenosyl-L-methionine transport in via proton symport
   S-Adenosyl-L-methionine [extracellular space] + proton [extracellular space] => S-Adenosyl-L-methionine [cytosol] + proton [cytosol]

17. arbutin transport via PEP:Pyr PTS
   Arbutin [extracellular space] + Phosphoenolpyruvate [cytosol] => Arbutin 6-phosphate [cytosol] + Pyruvate [cytosol]
   Genes: (uncultured_Clostridium_sp_ERR1022385.RAST.CDS.680 or uncultured_Clostridium_sp_ERR1022385.RAST.CDS.2513 or uncultured_Clostridium_sp_ERR1022385.RAST.CDS.6398) and (uncultured_Clostridium_sp_ERR1022385.RAST.CDS.2512 or uncultured_Clostridium_sp_ERR1022385.RAST.CDS.5554 or uncultured_Clostridium_sp_ERR1022385.RAST.CDS.1111)

18. L-arabinose transport via ABC system, EC 3.6.3.17
   L-arabinose [extracellular space] + ATP [cytosol] + Water [cytosol] => ADP [cytosol] + L-arabinose [cytosol] + proton [cytosol] + hydrogenphosphate [cytosol]
   Genes: uncultured_Clostridium_sp_ERR1022385.RAST.CDS.2669 and uncultured_Clostridium_sp_ERR1022385.RAST.CDS.2668

19. L arginine transport in via proton symport
   L-arginine [extracellular space] + proton [extracellular space] => L-arginine [cytosol] + proton [cytosol]

20. L-aspartate reversible transport via proton symport
   L-aspartate [extracellular space] + proton [extracellular space] <=> L-aspartate [cytosol] + proton [cytosol]
   Genes: uncultured_Clostridium_sp_ERR1022385.RAST.CDS.4864

21. Biotin transport via ABC system
   ATP [cytosol] + Biotin [extracellular space] + Water [cytosol] => ADP [cytosol] + Biotin [cytosol] + proton [cytosol] + hydrogenphosphate [cytosol]
   Genes: (uncultured_Clostridium_sp_ERR1022385.RAST.CDS.1516 or uncultured_Clostridium_sp_ERR1022385.RAST.CDS.3860) or uncultured_Clostridium_sp_ERR1022385.RAST.CDS.731

22. butanesulfonate transport via ABC system
   ATP [cytosol] + butanesulfonate [extracellular space] + Water [cytosol] => ADP [cytosol] + butanesulfonate [cytosol] + proton [cytosol] + hydrogenphosphate [cytosol]
   Genes: uncultured_Clostridium_sp_ERR1022385.RAST.CDS.1703

23. Calcium transport via proton antiport, irreversible
   calcium(2+) [extracellular space] + proton [cytosol] => calcium(2+) [cytosol] + proton [extracellular space]

24. Cob(1)alamin transport via ABC system, EC 3.6.3.33
   ATP [cytosol] + Cob(I)alamin [extracellular space] + Water [cytosol] => ADP [cytosol] + Cob(I)alamin [cytosol] + proton [cytosol] + hydrogenphosphate [cytosol]
   Genes: (uncultured_Clostridium_sp_ERR1022385.RAST.CDS.2588 or uncultured_Clostridium_sp_ERR1022385.RAST.CDS.1352) or uncultured_Clostridium_sp_ERR1022385.RAST.CDS.1354 or (uncultured_Clostridium_sp_ERR1022385.RAST.CDS.3282 or uncultured_Clostridium_sp_ERR1022385.RAST.CDS.2587 or uncultured_Clostridium_sp_ERR1022385.RAST.CDS.1353) or uncultured_Clostridium_sp_ERR1022385.RAST.CDS.3283

25. Cob(II)alamin transport via ABC system
   ATP [cytosol] + Cob(II)alamin [extracellular space] + Water [cytosol] => ADP [cytosol] + Cob(II)alamin [cytosol] + proton [cytosol] + hydrogenphosphate [cytosol]
   Genes: uncultured_Clostridium_sp_ERR1022385.RAST.CDS.2588 or uncultured_Clostridium_sp_ERR1022385.RAST.CDS.1352

26. cadmium transport out via ABC system, EC 3.6.3.3, 3.6.3.46
   ATP [cytosol] + Cadmium [cytosol] + Water [cytosol] => ADP [cytosol] + Cadmium [extracellular space] + proton [cytosol] + hydrogenphosphate [cytosol]
   Genes: uncultured_Clostridium_sp_ERR1022385.RAST.CDS.2658 or uncultured_Clostridium_sp_ERR1022385.RAST.CDS.2562 or uncultured_Clostridium_sp_ERR1022385.RAST.CDS.5138 or uncultured_Clostridium_sp_ERR1022385.RAST.CDS.6780 or uncultured_Clostridium_sp_ERR1022385.RAST.CDS.538 or uncultured_Clostridium_sp_ERR1022385.RAST.CDS.6426 or uncultured_Clostridium_sp_ERR1022385.RAST.CDS.1264 or uncultured_Clostridium_sp_ERR1022385.RAST.CDS.204 or uncultured_Clostridium_sp_ERR1022385.RAST.CDS.203 or uncultured_Clostridium_sp_ERR1022385.RAST.CDS.3032

27. cellobiose transport via PEPPyr PTS
   cellobiose [extracellular space] + Phosphoenolpyruvate [cytosol] => 6-Phospho-beta-D-glucosyl-(1,4)-D-glucose [cytosol] + Pyruvate [cytosol]
   Genes: uncultured_Clostridium_sp_ERR1022385.RAST.CDS.5548 or uncultured_Clostridium_sp_ERR1022385.RAST.CDS.5549

28. L-cysteinylglycine transport via ABC system
   ATP [cytosol] + L-cysteinylglycine [extracellular space] + Water [cytosol] => ADP [cytosol] + L-cysteinylglycine [cytosol] + proton [cytosol] + hydrogenphosphate [cytosol]
   Genes: uncultured_Clostridium_sp_ERR1022385.RAST.CDS.3669 or uncultured_Clostridium_sp_ERR1022385.RAST.CDS.1781 or uncultured_Clostridium_sp_ERR1022385.RAST.CDS.211 or uncultured_Clostridium_sp_ERR1022385.RAST.CDS.1782 or uncultured_Clostridium_sp_ERR1022385.RAST.CDS.1783 or uncultured_Clostridium_sp_ERR1022385.RAST.CDS.212

29. Chloride/proton antiport
   2 Chloride [extracellular space] + proton [cytosol] <=> 2 Chloride [cytosol] + proton [extracellular space]

30. CO2 Transporter via Diffusion
   Carbon dioxide [extracellular space] <=> Carbon dioxide [cytosol]

31. chromate transport out via proton antiport
   chromate [cytosol] + proton [extracellular space] <=> chromate [extracellular space] + proton [cytosol]
   Genes: uncultured_Clostridium_sp_ERR1022385.RAST.CDS.5692 or uncultured_Clostridium_sp_ERR1022385.RAST.CDS.36 or uncultured_Clostridium_sp_ERR1022385.RAST.CDS.5995 or uncultured_Clostridium_sp_ERR1022385.RAST.CDS.5996 or uncultured_Clostridium_sp_ERR1022385.RAST.CDS.37

32. cytosine transport in via proton symport
   cytosine [extracellular space] + proton [extracellular space] => cytosine [cytosol] + proton [cytosol]
   Genes: uncultured_Clostridium_sp_ERR1022385.RAST.CDS.3384

33. D-Alanine Transport via Proton Symport
   D-alanine [extracellular space] + proton [extracellular space] <=> D-alanine [cytosol] + proton [cytosol]
   Genes: uncultured_Clostridium_sp_ERR1022385.RAST.CDS.3256

34. D-Lactate Transport via Proton Symport
   proton [extracellular space] + D-lactate [extracellular space] <=> proton [cytosol] + D-lactate [cytosol]

35. ethanesulfonate transport via ABC system
   ATP [cytosol] + ethanesulfonate [extracellular space] + Water [cytosol] => ADP [cytosol] + ethanesulfonate [cytosol] + proton [cytosol] + hydrogenphosphate [cytosol]
   Genes: uncultured_Clostridium_sp_ERR1022385.RAST.CDS.1703

36. ethanol reversible transport via proton symport
   Ethanol [extracellular space] + proton [extracellular space] <=> Ethanol [cytosol] + proton [cytosol]

37. Transport of Iron (Fe2+)
   Fe2+ [extracellular space] => Fe2+ [cytosol]
   Genes: uncultured_Clostridium_sp_ERR1022385.RAST.CDS.934 or uncultured_Clostridium_sp_ERR1022385.RAST.CDS.6180 or uncultured_Clostridium_sp_ERR1022385.RAST.CDS.3385 or uncultured_Clostridium_sp_ERR1022385.RAST.CDS.6508

38. iron (III) transport via ABC system, EC 3.6.3.30
   ATP [cytosol] + Fe3+ [extracellular space] + Water [cytosol] => ADP [cytosol] + Fe3+ [cytosol] + proton [cytosol] + hydrogenphosphate [cytosol]

39. Folate Transport via Proton Symport
   Folate [extracellular space] + proton [extracellular space] <=> Folate [cytosol] + proton [cytosol]

40. formate transport in via proton symport
   Formate [extracellular space] + proton [extracellular space] <=> Formate [cytosol] + proton [cytosol]
   Genes: uncultured_Clostridium_sp_ERR1022385.RAST.CDS.5087

41. D-fructose transport via PEP:Pyr PTS
   D-Fructose [extracellular space] + Phosphoenolpyruvate [cytosol] => D-Fructose 1-phosphate [cytosol] + Pyruvate [cytosol]
   Genes: (uncultured_Clostridium_sp_ERR1022385.RAST.CDS.680 or uncultured_Clostridium_sp_ERR1022385.RAST.CDS.2513 or uncultured_Clostridium_sp_ERR1022385.RAST.CDS.6398) or (uncultured_Clostridium_sp_ERR1022385.RAST.CDS.5412 or uncultured_Clostridium_sp_ERR1022385.RAST.CDS.2201) or (uncultured_Clostridium_sp_ERR1022385.RAST.CDS.2201 or uncultured_Clostridium_sp_ERR1022385.RAST.CDS.5412) or (uncultured_Clostridium_sp_ERR1022385.RAST.CDS.5412 or uncultured_Clostridium_sp_ERR1022385.RAST.CDS.2201)

42. fumarate reversible transport via symport
   Fumarate [extracellular space] + proton [extracellular space] <=> Fumarate [cytosol] + proton [cytosol]
   Genes: uncultured_Clostridium_sp_ERR1022385.RAST.CDS.2024 or uncultured_Clostridium_sp_ERR1022385.RAST.CDS.2205 or uncultured_Clostridium_sp_ERR1022385.RAST.CDS.5562 or uncultured_Clostridium_sp_ERR1022385.RAST.CDS.6050 or uncultured_Clostridium_sp_ERR1022385.RAST.CDS.33 or uncultured_Clostridium_sp_ERR1022385.RAST.CDS.6052 or uncultured_Clostridium_sp_ERR1022385.RAST.CDS.6439 or uncultured_Clostridium_sp_ERR1022385.RAST.CDS.30

43. Galactitol transport via PEP:Pyr PTS
   galactitol [extracellular space] + Phosphoenolpyruvate [cytosol] => Galactitol 1-phosphate [cytosol] + Pyruvate [cytosol]
   Genes: uncultured_Clostridium_sp_ERR1022385.RAST.CDS.6398 or uncultured_Clostridium_sp_ERR1022385.RAST.CDS.2513 or uncultured_Clostridium_sp_ERR1022385.RAST.CDS.680

44. D-galactose transport via ABC system, EC 3.6.3.17
   ATP [cytosol] + D-Galactose [extracellular space] + Water [cytosol] => ADP [cytosol] + D-Galactose [cytosol] + proton [cytosol] + hydrogenphosphate [cytosol]
   Genes: (uncultured_Clostridium_sp_ERR1022385.RAST.CDS.3473 or uncultured_Clostridium_sp_ERR1022385.RAST.CDS.3212) or (uncultured_Clostridium_sp_ERR1022385.RAST.CDS.3479 or uncultured_Clostridium_sp_ERR1022385.RAST.CDS.3213 or uncultured_Clostridium_sp_ERR1022385.RAST.CDS.3472) or (uncultured_Clostridium_sp_ERR1022385.RAST.CDS.3211 or uncultured_Clostridium_sp_ERR1022385.RAST.CDS.3474)

45. D-glucosamine transport via PEP:Pyr PTS
   D-Glucosamine [extracellular space] + Phosphoenolpyruvate [cytosol] => D-Glucosamine 6-phosphate [cytosol] + Pyruvate [cytosol]
   Genes: uncultured_Clostridium_sp_ERR1022385.RAST.CDS.680 or uncultured_Clostridium_sp_ERR1022385.RAST.CDS.2513 or uncultured_Clostridium_sp_ERR1022385.RAST.CDS.6398

46. D-glucose transport via ABC system, EC 3.6.3.17
   ATP [cytosol] + D-glucose [extracellular space] + Water [cytosol] => ADP [cytosol] + D-glucose [cytosol] + proton [cytosol] + hydrogenphosphate [cytosol]
   Genes: uncultured_Clostridium_sp_ERR1022385.RAST.CDS.2669 and uncultured_Clostridium_sp_ERR1022385.RAST.CDS.2668

47. D-glucose transport via PEP:Pyr PTS
   D-glucose [extracellular space] + Phosphoenolpyruvate [cytosol] => D-Glucose 6-phosphate [cytosol] + Pyruvate [cytosol]
   Genes: (uncultured_Clostridium_sp_ERR1022385.RAST.CDS.6398 or uncultured_Clostridium_sp_ERR1022385.RAST.CDS.2513 or uncultured_Clostridium_sp_ERR1022385.RAST.CDS.680) or uncultured_Clostridium_sp_ERR1022385.RAST.CDS.6585 or (uncultured_Clostridium_sp_ERR1022385.RAST.CDS.885 or uncultured_Clostridium_sp_ERR1022385.RAST.CDS.681 or uncultured_Clostridium_sp_ERR1022385.RAST.CDS.2514 or uncultured_Clostridium_sp_ERR1022385.RAST.CDS.924) or uncultured_Clostridium_sp_ERR1022385.RAST.CDS.3110 or uncultured_Clostridium_sp_ERR1022385.RAST.CDS.3110 or uncultured_Clostridium_sp_ERR1022385.RAST.CDS.1526

48. L-glutamate transport via proton symport, reversible
   L-glutamate [extracellular space] + proton [extracellular space] <=> L-glutamate [cytosol] + proton [cytosol]
   Genes: uncultured_Clostridium_sp_ERR1022385.RAST.CDS.4864

49. Glycyl-L-asparagine transport via ABC system
   ATP [cytosol] + Glycyl-L-asparagine [extracellular space] + Water [cytosol] => ADP [cytosol] + Glycyl-L-asparagine [cytosol] + proton [cytosol] + hydrogenphosphate [cytosol]
   Genes: uncultured_Clostridium_sp_ERR1022385.RAST.CDS.3669

50. Glycyl-L-aspartate transport via ABC system
   ATP [cytosol] + Glycyl-L-aspartate [extracellular space] + Water [cytosol] => ADP [cytosol] + Glycyl-L-aspartate [cytosol] + proton [cytosol] + hydrogenphosphate [cytosol]
   Genes: uncultured_Clostridium_sp_ERR1022385.RAST.CDS.3669

51. sn-Glycerol 3-phosphate transport via ABC system, EC 3.6.3.20
   ATP [cytosol] + Glycerol 3-phosphate [extracellular space] + Water [cytosol] => ADP [cytosol] + Glycerol 3-phosphate [cytosol] + proton [cytosol] + hydrogenphosphate [cytosol]
   Genes: uncultured_Clostridium_sp_ERR1022385.RAST.CDS.1816 or uncultured_Clostridium_sp_ERR1022385.RAST.CDS.5100 or uncultured_Clostridium_sp_ERR1022385.RAST.CDS.1813

52. glycerol-3-phosphate transport in via proton symport
   Glycerol 3-phosphate [extracellular space] + proton [extracellular space] <=> Glycerol 3-phosphate [cytosol] + proton [cytosol]
   Genes: uncultured_Clostridium_sp_ERR1022385.RAST.CDS.5667

53. Gly-Cys ABC transporter
   ATP [cytosol] + Gly-Cys [extracellular space] + Water [cytosol] => ADP [cytosol] + Gly-Cys [cytosol] + proton [cytosol] + hydrogenphosphate [cytosol]
   Genes: uncultured_Clostridium_sp_ERR1022385.RAST.CDS.3669 or (uncultured_Clostridium_sp_ERR1022385.RAST.CDS.3459 or uncultured_Clostridium_sp_ERR1022385.RAST.CDS.4876 or uncultured_Clostridium_sp_ERR1022385.RAST.CDS.1650 or uncultured_Clostridium_sp_ERR1022385.RAST.CDS.1659 or uncultured_Clostridium_sp_ERR1022385.RAST.CDS.6189 or uncultured_Clostridium_sp_ERR1022385.RAST.CDS.1780) or (uncultured_Clostridium_sp_ERR1022385.RAST.CDS.4877 or uncultured_Clostridium_sp_ERR1022385.RAST.CDS.1658 or uncultured_Clostridium_sp_ERR1022385.RAST.CDS.213 or uncultured_Clostridium_sp_ERR1022385.RAST.CDS.3460 or uncultured_Clostridium_sp_ERR1022385.RAST.CDS.6188 or uncultured_Clostridium_sp_ERR1022385.RAST.CDS.1649)

54. Glycyl-L-glutamine transport via ABC system
   ATP [cytosol] + Glycyl-L-glutamine [extracellular space] + Water [cytosol] => ADP [cytosol] + Glycyl-L-glutamine [cytosol] + proton [cytosol] + hydrogenphosphate [cytosol]
   Genes: uncultured_Clostridium_sp_ERR1022385.RAST.CDS.3669

55. Glycyl-L-glutamate transport via ABC system
   ATP [cytosol] + Glycyl-L-glutamate [extracellular space] + Water [cytosol] => ADP [cytosol] + Glycyl-L-glutamate [cytosol] + proton [cytosol] + hydrogenphosphate [cytosol]
   Genes: uncultured_Clostridium_sp_ERR1022385.RAST.CDS.3669

56. Transport of Glycylleucine by the Apical Pept1 Amino Acid Transporters
   Glycylleucine [extracellular space] + proton [extracellular space] => Glycylleucine [cytosol] + proton [cytosol]
   Genes: uncultured_Clostridium_sp_ERR1022385.RAST.CDS.3669

57. Glycyl-L-methionine transport via ABC system
   ATP [cytosol] + Glycyl-L-methionine [extracellular space] + Water [cytosol] => ADP [cytosol] + Glycyl-L-methionine [cytosol] + proton [cytosol] + hydrogenphosphate [cytosol]
   Genes: uncultured_Clostridium_sp_ERR1022385.RAST.CDS.3669

58. Glycyl-L-phenylalanine transport via ABC system
   ATP [cytosol] + Glycylphenylalanine [extracellular space] + Water [cytosol] => ADP [cytosol] + Glycylphenylalanine [cytosol] + proton [cytosol] + hydrogenphosphate [cytosol]
   Genes: uncultured_Clostridium_sp_ERR1022385.RAST.CDS.3669

59. Glycyl-L-proline transport via ABC system
   ATP [cytosol] + Glycylproline [extracellular space] + Water [cytosol] => ADP [cytosol] + Glycylproline [cytosol] + proton [cytosol] + hydrogenphosphate [cytosol]
   Genes: uncultured_Clostridium_sp_ERR1022385.RAST.CDS.3669

60. Glycyl-L-tyrosine transport via ABC system
   ATP [cytosol] + Glycyl-L-tyrosine [extracellular space] + Water [cytosol] => ADP [cytosol] + Glycyl-L-tyrosine [cytosol] + proton [cytosol] + hydrogenphosphate [cytosol]
   Genes: uncultured_Clostridium_sp_ERR1022385.RAST.CDS.3669

61. H2O Transport via Diffusion
   Water [extracellular space] <=> Water [cytosol]

62. Heme transport via ABC system, EC 3.6.3.41
   ATP [cytosol] + Water [cytosol] + Protoheme [extracellular space] => ADP [cytosol] + proton [cytosol] + Protoheme [cytosol] + hydrogenphosphate [cytosol]

63. hexanesulfonate transport via ABC system
   ATP [cytosol] + Water [cytosol] + hexanesulfonate [extracellular space] => ADP [cytosol] + proton [cytosol] + hexanesulfonate [cytosol] + hydrogenphosphate [cytosol]
   Genes: uncultured_Clostridium_sp_ERR1022385.RAST.CDS.1703

64. Mercury (Hg+2) ABC transporter
   ATP [cytosol] + Water [cytosol] + Hg2+ [cytosol] => ADP [cytosol] + proton [cytosol] + Hg2+ [extracellular space] + hydrogenphosphate [cytosol]
   Genes: uncultured_Clostridium_sp_ERR1022385.RAST.CDS.204 or uncultured_Clostridium_sp_ERR1022385.RAST.CDS.203 or uncultured_Clostridium_sp_ERR1022385.RAST.CDS.3032 or uncultured_Clostridium_sp_ERR1022385.RAST.CDS.1264 or uncultured_Clostridium_sp_ERR1022385.RAST.CDS.538 or uncultured_Clostridium_sp_ERR1022385.RAST.CDS.6426 or uncultured_Clostridium_sp_ERR1022385.RAST.CDS.2658 or uncultured_Clostridium_sp_ERR1022385.RAST.CDS.2562 or uncultured_Clostridium_sp_ERR1022385.RAST.CDS.6780 or uncultured_Clostridium_sp_ERR1022385.RAST.CDS.5138

65. L-isoleucine transport via ABC system
   ATP [cytosol] + Water [cytosol] + L-isoleucine [extracellular space] => ADP [cytosol] + proton [cytosol] + L-isoleucine [cytosol] + hydrogenphosphate [cytosol]
   Genes: uncultured_Clostridium_sp_ERR1022385.RAST.CDS.3122 or (uncultured_Clostridium_sp_ERR1022385.RAST.CDS.5625 or uncultured_Clostridium_sp_ERR1022385.RAST.CDS.3296 or uncultured_Clostridium_sp_ERR1022385.RAST.CDS.5600) or uncultured_Clostridium_sp_ERR1022385.RAST.CDS.3121 or (uncultured_Clostridium_sp_ERR1022385.RAST.CDS.5624 or uncultured_Clostridium_sp_ERR1022385.RAST.CDS.5599 or uncultured_Clostridium_sp_ERR1022385.RAST.CDS.3297) or uncultured_Clostridium_sp_ERR1022385.RAST.CDS.3126 or uncultured_Clostridium_sp_ERR1022385.RAST.CDS.3123 or (uncultured_Clostridium_sp_ERR1022385.RAST.CDS.5626 or uncultured_Clostridium_sp_ERR1022385.RAST.CDS.3125 or uncultured_Clostridium_sp_ERR1022385.RAST.CDS.5601 or uncultured_Clostridium_sp_ERR1022385.RAST.CDS.3295) or uncultured_Clostridium_sp_ERR1022385.RAST.CDS.3124 or (uncultured_Clostridium_sp_ERR1022385.RAST.CDS.3294 or uncultured_Clostridium_sp_ERR1022385.RAST.CDS.5602 or uncultured_Clostridium_sp_ERR1022385.RAST.CDS.5627) or (uncultured_Clostridium_sp_ERR1022385.RAST.CDS.3298 or uncultured_Clostridium_sp_ERR1022385.RAST.CDS.5598 or uncultured_Clostridium_sp_ERR1022385.RAST.CDS.5623)

66. L-isoleucine reversible transport via proton symport
   proton [extracellular space] + L-isoleucine [extracellular space] <=> proton [cytosol] + L-isoleucine [cytosol]
   Genes: uncultured_Clostridium_sp_ERR1022385.RAST.CDS.892

67. isethionate transport via ABC system
   ATP [cytosol] + Water [cytosol] + Isethionic acid [extracellular space] => ADP [cytosol] + proton [cytosol] + Isethionic acid [cytosol] + hydrogenphosphate [cytosol]
   Genes: uncultured_Clostridium_sp_ERR1022385.RAST.CDS.1703

68. potassium transport via uniport reversible (facilitated diffusion)
   potassium [extracellular space] <=> potassium [cytosol]

69. potassium irreversible transport  via proton symport
   proton [extracellular space] + potassium [extracellular space] => proton [cytosol] + potassium [cytosol]
   Genes: (uncultured_Clostridium_sp_ERR1022385.RAST.CDS.6662 or uncultured_Clostridium_sp_ERR1022385.RAST.CDS.2601) or (uncultured_Clostridium_sp_ERR1022385.RAST.CDS.3117 or uncultured_Clostridium_sp_ERR1022385.RAST.CDS.2602 or uncultured_Clostridium_sp_ERR1022385.RAST.CDS.3116 or uncultured_Clostridium_sp_ERR1022385.RAST.CDS.6661)

70. L-cysteate transport via ABC system
   L-cysteate(1-) [extracellular space] + ATP [cytosol] + Water [cytosol] => L-cysteate(1-) [cytosol] + ADP [cytosol] + proton [cytosol] + hydrogenphosphate [cytosol]
   Genes: uncultured_Clostridium_sp_ERR1022385.RAST.CDS.1703

71. L-leucine transport via ABC system
   ATP [cytosol] + Water [cytosol] + L-leucine [extracellular space] => ADP [cytosol] + proton [cytosol] + L-leucine [cytosol] + hydrogenphosphate [cytosol]
   Genes: uncultured_Clostridium_sp_ERR1022385.RAST.CDS.3123 or uncultured_Clostridium_sp_ERR1022385.RAST.CDS.3124 or uncultured_Clostridium_sp_ERR1022385.RAST.CDS.3126 or (uncultured_Clostridium_sp_ERR1022385.RAST.CDS.5626 or uncultured_Clostridium_sp_ERR1022385.RAST.CDS.5601 or uncultured_Clostridium_sp_ERR1022385.RAST.CDS.3125 or uncultured_Clostridium_sp_ERR1022385.RAST.CDS.3295) or (uncultured_Clostridium_sp_ERR1022385.RAST.CDS.5627 or uncultured_Clostridium_sp_ERR1022385.RAST.CDS.3294 or uncultured_Clostridium_sp_ERR1022385.RAST.CDS.5602) or (uncultured_Clostridium_sp_ERR1022385.RAST.CDS.5623 or uncultured_Clostridium_sp_ERR1022385.RAST.CDS.5598 or uncultured_Clostridium_sp_ERR1022385.RAST.CDS.3298) or uncultured_Clostridium_sp_ERR1022385.RAST.CDS.3122 or (uncultured_Clostridium_sp_ERR1022385.RAST.CDS.3296 or uncultured_Clostridium_sp_ERR1022385.RAST.CDS.5600 or uncultured_Clostridium_sp_ERR1022385.RAST.CDS.5625) or uncultured_Clostridium_sp_ERR1022385.RAST.CDS.3121 or (uncultured_Clostridium_sp_ERR1022385.RAST.CDS.5624 or uncultured_Clostridium_sp_ERR1022385.RAST.CDS.3297 or uncultured_Clostridium_sp_ERR1022385.RAST.CDS.5599)

Subsystem: Transport, extracellular